Oxidative phosphorylation - Francisella tularensis subsp. tularensis TI0902
KEGG pathway ftt00190
Organism: Francisella tularensis subsp. tularensis TI0902 (Prokaryotes > Bacteria > other Gammaproteobacteria > Francisella)
The steps and any description are KEGG's general ones. This genome's genes are matched to them by orthology.
Class: Metabolism > Energy metabolism

Reactions
Succinate + Quinone => Fumarate + Hydroquinone. Quinone + Succinate <=> Hydroquinone + Fumarate (R02164, EC 1.3.5.1). Catalysed by succinate dehydrogenase flavoprotein subunit: sdhA (FTV_0070); succinate dehydrogenase iron-sulfur subunit: sdhB (FTV_0071); succinate dehydrogenase cytochrome b subunit: sdhC (FTV_0068); succinate dehydrogenase membrane anchor subunit: sdhD (FTV_0069).
Ubiquinone + NADH + H+ => Ubiquinol + NAD+. Ubiquinone + NADH + H+ + 4 H+ <=> Ubiquinol + NAD+ + 4 H+ (R11945, EC 7.1.1.2). Catalysed by NADH-quinone oxidoreductase subunit A: nuoA (FTV_0028); NADH-quinone oxidoreductase subunit B: nuoB (FTV_0029); NADH-quinone oxidoreductase subunit C: nuoC (FTV_0030); NADH-quinone oxidoreductase subunit D: nuoD (FTV_0031); NADH-quinone oxidoreductase subunit E: nuoE (FTV_0032); NADH-quinone oxidoreductase subunit F: nuoF (FTV_0033); NADH-quinone oxidoreductase subunit G: nuoG (FTV_0034); NADH-quinone oxidoreductase subunit H: nuoH (FTV_0035); NADH-quinone oxidoreductase subunit I: nuoI (FTV_0036); NADH-quinone oxidoreductase subunit J: nuoJ (FTV_0037); NADH-quinone oxidoreductase subunit K: nuoK (FTV_0038); NADH-quinone oxidoreductase subunit L: nuoL (FTV_0039); NADH-quinone oxidoreductase subunit M: nuoM (FTV_0040); NADH-quinone oxidoreductase subunit N: nuoN (FTV_0041).

Other genes on the map
ndh (FTV_0990): NADH dehydrogenase [K03885; EC 1.6.5.9]
cyoE (FTV_0264): Heme O synthase protoheme IX farnesyltransferase COX10-CtaB [K02257; EC 2.5.1.141]
cyoD (FTV_0263): Cytochrome O ubiquinol oxidase subunit IV [K02300]
cyoC (FTV_0262): Cytochrome O ubiquinol oxidase subunit III [K02299]
cyoB (FTV_0261): Cytochrome O ubiquinol oxidase subunit I [K02298; EC 7.1.1.3]
cyoA (FTV_0260): Cytochrome O ubiquinol oxidase subunit II [K02297; EC 7.1.1.3]
cydA (FTV_0258): Cytochrome d ubiquinol oxidase subunit I [K00425; EC 7.1.1.7]
appB (FTV_0087): putative Cytochrome bd2 subunit II [K00426; EC 7.1.1.7]
cydB (FTV_0257): Cytochrome d ubiquinol oxidase subunit II [K00426; EC 7.1.1.7]
atpA (FTV_0058): ATP synthase alpha chain [K02111; EC 7.1.2.2, 7.2.2.1]
atpD (FTV_0060): ATP synthase beta chain [K02112; EC 7.1.2.2, 7.2.2.1]
atpG (FTV_0059): ATP synthase gamma chain [K02115]
atpH (FTV_0057): ATP synthase delta chain [K02113]
atpC (FTV_0061): ATP synthase epsilon chain [K02114]
atpB (FTV_0054): ATP synthase A chain [K02108]
atpF (FTV_0056): ATP synthase B chain [K02109]
atpE (FTV_0055): ATP synthase C chain [K02110]
ppa (FTV_0984): Inorganic pyrophosphatase [K01507; EC 3.6.1.1]
FTV_1492: UDP-galactose-lipid carrier transferase [K22468; EC 2.7.4.34]

Modules complete in this genome
NADH:quinone oxidoreductase, prokaryotes (M00144)
Succinate dehydrogenase, prokaryotes (M00149)
Cytochrome o ubiquinol oxidase (M00417)
F-type ATPase, prokaryotes and chloroplasts (M00157)
